One subsystem of Phycisphaera-mikurensis (paromita98/RECONSTRUCTION-OF-GENOME-SCALE-METABOLIC-MODEL), a genome-scale metabolic model of Phycisphaera mikurensis: 6 reactions and 3 genes.

1. ATP:2-dehydro-3-deoxy-D-gluconate 6-phosphotransferase, EC 2.7.1.178, 2.7.1.45
   ATP + 2-keto-3-deoxygluconate -> H+ + ADP + 2-Keto-3-deoxy-6-phosphogluconate  (cytosol)
   Genes: NC_017080_1_3319311_3320360
   MetaNetX MNXR97216

2. 2-dehydro-3-deoxy-D-gluconate-6-phosphate D-glyceraldehyde-3-phosphate-lyase, EC 4.1.2.55, 4.1.2.14
   2-Keto-3-deoxy-6-phosphogluconate <-> Pyruvate + Glyceraldehyde3-phosphate  (cytosol)
   KEGG R05605; MetaNetX MNXR97897

3. 2-dehydro-3-deoxy-D-galactonate-6-phosphate D-glyceraldehyde-3-phosphate-lyase (pyruvate-forming), EC 4.1.2.55, 4.1.2.14
   2-Dehydro-3-deoxy-D-galactonate 6-phosphate <-> Pyruvate + Glyceraldehyde3-phosphate  (cytosol)
   KEGG R01064; MetaNetX MNXR97220

4. D-4-Hydroxy-2-oxoglutarate glyoxylate-lyase, EC 4.1.1.112, 4.1.1.3, 7.2.4.2
   (2R)-2-hydroxy-4-oxopentanedioate <-> Pyruvate + Glyoxalate  (cytosol)
   Genes: NC_017080_1_1843150_1844703

5. 2-Dehydro-3-deoxy-D-gluconate:NAD+ 5-oxidoreductase, EC 1.1.1.125
   NAD + 2-keto-3-deoxygluconate <-> H+ + NADH + 2,5-Diketo-3-deoxy-D-gluconate  (cytosol)
   Genes: NC_017080_1_3042995_3042228
   MetaNetX MNXR107048

6. ATP:2-dehydro-3-deoxy-D-gluconate 6-phosphotransferase, EC 2.7.1.178, 2.7.1.45
   ATP + 2-keto-3-deoxygluconate -> H+ + ADP + 2-Dehydro-3-deoxy-D-galactonate 6-phosphate  (cytosol)
   Genes: NC_017080_1_3319311_3320360

Genes: NC_017080_1_3319311_3320360, NC_017080_1_3042995_3042228, NC_017080_1_1843150_1844703

Subsystem: 4-deoxy-L-threo-hex-4-enopyranuronate degradation